Model Exported from COBRA Toolbox (emilpaulitz/PCM): Water-water cycle (part 21 of 206)
Organism: an organism or community that the file does not name
4779 reactions and 70 genes.

494. photosystem II (PSII_h_EXP_1383), EC 1.10.3.9
   2 H2O, water [chloroplast] + 4 H+, proton [chloroplast] + 4 Photon [chloroplast] + 2 Plastoquinone-9 [chloroplast] + 0.00847227 prot_G00024 [chloroplast] + 0.00585607 prot_G00137 [chloroplast] + 0.00852701 prot_G00232 [chloroplast] + 0.0043989 prot_G00284 [chloroplast] + 0.00411388 prot_G00503 [chloroplast] + 0.00354605 prot_G00579 [chloroplast] + 0.00334461 prot_G00816 [chloroplast] + 0.00747528 prot_G01199 [chloroplast] + 0.0106338 prot_G01365 [chloroplast] + 0.0118793 prot_G01589 [chloroplast] + 0.0033811 prot_G01684 [chloroplast] + 0.0266649 prot_G01696 [chloroplast] + 0.0167511 prot_G01767 [chloroplast] + 0.0144323 prot_P56761 [chloroplast] + 0.00342562 prot_P56779 [chloroplast] + 0.00150243 prot_P56781 [chloroplast] + 0.0025454 prot_P56782 [chloroplast] + 0.00239724 prot_P56790 [chloroplast] + 0.00163125 prot_P60129 [chloroplast] + 0.00139477 prot_P61839 [chloroplast] + 0.00161446 prot_P62095 [chloroplast] + 0.00152104 prot_P62100 [chloroplast] + 0.00138054 prot_P62109 [chloroplast] + 0.00172321 prot_P62113 [chloroplast] -> O2, oxygen [chloroplast] + 4 H+, proton [thylakoidLumen] + 2 Plastoquinol-9 [chloroplast]
   Genes: ATTanz_1_CG10300 and ATTanz_1_CG10590 and ATTanz_1_CG11350 and ATTanz_1_CG11570 and ATTanz_1_1G15490 and ATTanz_1_1G42390 and ATTanz_1_1G59910 and ATTanz_1_1G70640 and ATTanz_1_2G14190 and ATTanz_1_2G29960 and ATTanz_1_3G30260 and ATTanz_1_4G14150 and ATTanz_1_5G66040 and AtCg00070 and AtCg00080 and AtCg00220 and AtCg00270 and AtCg00300 and AtCg00550 and AtCg00560 and AtCg00570 and AtCg00580 and AtCg00690 and AtCg00700

495. photosystem II (PSII_h_EXP_1384), EC 1.10.3.9
   2 H2O, water [chloroplast] + 4 H+, proton [chloroplast] + 4 Photon [chloroplast] + 2 Plastoquinone-9 [chloroplast] + 0.00847227 prot_G00024 [chloroplast] + 0.00585607 prot_G00137 [chloroplast] + 0.00852701 prot_G00232 [chloroplast] + 0.0043989 prot_G00284 [chloroplast] + 0.00411388 prot_G00503 [chloroplast] + 0.00354605 prot_G00579 [chloroplast] + 0.00334461 prot_G00816 [chloroplast] + 0.00747528 prot_G01199 [chloroplast] + 0.0106338 prot_G01365 [chloroplast] + 0.0118793 prot_G01589 [chloroplast] + 0.0266649 prot_G01696 [chloroplast] + 0.0033811 prot_G01722 [chloroplast] + 0.0170967 prot_G01731 [chloroplast] + 0.0144323 prot_P56761 [chloroplast] + 0.00342562 prot_P56779 [chloroplast] + 0.00150243 prot_P56781 [chloroplast] + 0.0025454 prot_P56782 [chloroplast] + 0.00239724 prot_P56790 [chloroplast] + 0.00163125 prot_P60129 [chloroplast] + 0.00139477 prot_P61839 [chloroplast] + 0.00161446 prot_P62095 [chloroplast] + 0.00152104 prot_P62100 [chloroplast] + 0.00138054 prot_P62109 [chloroplast] + 0.00172321 prot_P62113 [chloroplast] -> O2, oxygen [chloroplast] + 4 H+, proton [thylakoidLumen] + 2 Plastoquinol-9 [chloroplast]
   Genes: ATTanz_1_CG10300 and ATTanz_1_CG10590 and ATTanz_1_CG11450 and ATTanz_1_CG11460 and ATTanz_1_1G15490 and ATTanz_1_1G42390 and ATTanz_1_1G59910 and ATTanz_1_1G70640 and ATTanz_1_2G14190 and ATTanz_1_2G29960 and ATTanz_1_3G30260 and ATTanz_1_4G14150 and ATTanz_1_5G66040 and AtCg00070 and AtCg00080 and AtCg00220 and AtCg00270 and AtCg00300 and AtCg00550 and AtCg00560 and AtCg00570 and AtCg00580 and AtCg00690 and AtCg00700

496. photosystem II (PSII_h_EXP_1385), EC 1.10.3.9
   2 H2O, water [chloroplast] + 4 H+, proton [chloroplast] + 4 Photon [chloroplast] + 2 Plastoquinone-9 [chloroplast] + 0.00847227 prot_G00024 [chloroplast] + 0.00585607 prot_G00137 [chloroplast] + 0.00852701 prot_G00232 [chloroplast] + 0.0043989 prot_G00284 [chloroplast] + 0.00411388 prot_G00503 [chloroplast] + 0.00354605 prot_G00579 [chloroplast] + 0.00334461 prot_G00816 [chloroplast] + 0.00747528 prot_G01199 [chloroplast] + 0.0106338 prot_G01365 [chloroplast] + 0.0033811 prot_G01684 [chloroplast] + 0.0266649 prot_G01696 [chloroplast] + 0.0118793 prot_G01706 [chloroplast] + 0.0170967 prot_G01731 [chloroplast] + 0.0144323 prot_P56761 [chloroplast] + 0.00342562 prot_P56779 [chloroplast] + 0.00150243 prot_P56781 [chloroplast] + 0.0025454 prot_P56782 [chloroplast] + 0.00239724 prot_P56790 [chloroplast] + 0.00163125 prot_P60129 [chloroplast] + 0.00139477 prot_P61839 [chloroplast] + 0.00161446 prot_P62095 [chloroplast] + 0.00152104 prot_P62100 [chloroplast] + 0.00138054 prot_P62109 [chloroplast] + 0.00172321 prot_P62113 [chloroplast] -> O2, oxygen [chloroplast] + 4 H+, proton [thylakoidLumen] + 2 Plastoquinol-9 [chloroplast]
   Genes: ATTanz_1_CG10190 and ATTanz_1_CG10590 and ATTanz_1_CG11450 and ATTanz_1_CG11570 and ATTanz_1_1G15490 and ATTanz_1_1G42390 and ATTanz_1_1G59910 and ATTanz_1_1G70640 and ATTanz_1_2G14190 and ATTanz_1_2G29960 and ATTanz_1_3G30260 and ATTanz_1_4G14150 and ATTanz_1_5G66040 and AtCg00070 and AtCg00080 and AtCg00220 and AtCg00270 and AtCg00300 and AtCg00550 and AtCg00560 and AtCg00570 and AtCg00580 and AtCg00690 and AtCg00700

497. photosystem II (PSII_h_EXP_1386), EC 1.10.3.9
   2 H2O, water [chloroplast] + 4 H+, proton [chloroplast] + 4 Photon [chloroplast] + 2 Plastoquinone-9 [chloroplast] + 0.00847227 prot_G00024 [chloroplast] + 0.00585607 prot_G00137 [chloroplast] + 0.00852701 prot_G00232 [chloroplast] + 0.0043989 prot_G00284 [chloroplast] + 0.00411388 prot_G00503 [chloroplast] + 0.00354605 prot_G00579 [chloroplast] + 0.00334461 prot_G00816 [chloroplast] + 0.00747528 prot_G01199 [chloroplast] + 0.0106338 prot_G01365 [chloroplast] + 0.0106965 prot_G01588 [chloroplast] + 0.0266649 prot_G01619 [chloroplast] + 0.0033811 prot_G01684 [chloroplast] + 0.0167511 prot_G01767 [chloroplast] + 0.0144323 prot_P56761 [chloroplast] + 0.00342562 prot_P56779 [chloroplast] + 0.00150243 prot_P56781 [chloroplast] + 0.0025454 prot_P56782 [chloroplast] + 0.00239724 prot_P56790 [chloroplast] + 0.00163125 prot_P60129 [chloroplast] + 0.00139477 prot_P61839 [chloroplast] + 0.00161446 prot_P62095 [chloroplast] + 0.00152104 prot_P62100 [chloroplast] + 0.00138054 prot_P62109 [chloroplast] + 0.00172321 prot_P62113 [chloroplast] -> O2, oxygen [chloroplast] + 4 H+, proton [thylakoidLumen] + 2 Plastoquinol-9 [chloroplast]
   Genes: ATTanz_1_CG10360 and ATTanz_1_CG10500 and ATTanz_1_CG11350 and ATTanz_1_CG11570 and ATTanz_1_1G15490 and ATTanz_1_1G42390 and ATTanz_1_1G59910 and ATTanz_1_1G70640 and ATTanz_1_2G14190 and ATTanz_1_2G29960 and ATTanz_1_3G30260 and ATTanz_1_4G14150 and ATTanz_1_5G66040 and AtCg00070 and AtCg00080 and AtCg00220 and AtCg00270 and AtCg00300 and AtCg00550 and AtCg00560 and AtCg00570 and AtCg00580 and AtCg00690 and AtCg00700

498. photosystem II (PSII_h_EXP_1387), EC 1.10.3.9
   2 H2O, water [chloroplast] + 4 H+, proton [chloroplast] + 4 Photon [chloroplast] + 2 Plastoquinone-9 [chloroplast] + 0.00847227 prot_G00024 [chloroplast] + 0.00585607 prot_G00137 [chloroplast] + 0.00852701 prot_G00232 [chloroplast] + 0.0043989 prot_G00284 [chloroplast] + 0.00411388 prot_G00503 [chloroplast] + 0.00354605 prot_G00579 [chloroplast] + 0.00334461 prot_G00816 [chloroplast] + 0.00747528 prot_G01199 [chloroplast] + 0.0106338 prot_G01365 [chloroplast] + 0.0106965 prot_G01588 [chloroplast] + 0.0170967 prot_G01673 [chloroplast] + 0.0033811 prot_G01684 [chloroplast] + 0.0266649 prot_G01696 [chloroplast] + 0.0144323 prot_P56761 [chloroplast] + 0.00342562 prot_P56779 [chloroplast] + 0.00150243 prot_P56781 [chloroplast] + 0.0025454 prot_P56782 [chloroplast] + 0.00239724 prot_P56790 [chloroplast] + 0.00163125 prot_P60129 [chloroplast] + 0.00139477 prot_P61839 [chloroplast] + 0.00161446 prot_P62095 [chloroplast] + 0.00152104 prot_P62100 [chloroplast] + 0.00138054 prot_P62109 [chloroplast] + 0.00172321 prot_P62113 [chloroplast] -> O2, oxygen [chloroplast] + 4 H+, proton [thylakoidLumen] + 2 Plastoquinol-9 [chloroplast]
   Genes: ATTanz_1_CG10360 and ATTanz_1_CG10590 and ATTanz_1_CG11250 and ATTanz_1_CG11570 and ATTanz_1_1G15490 and ATTanz_1_1G42390 and ATTanz_1_1G59910 and ATTanz_1_1G70640 and ATTanz_1_2G14190 and ATTanz_1_2G29960 and ATTanz_1_3G30260 and ATTanz_1_4G14150 and ATTanz_1_5G66040 and AtCg00070 and AtCg00080 and AtCg00220 and AtCg00270 and AtCg00300 and AtCg00550 and AtCg00560 and AtCg00570 and AtCg00580 and AtCg00690 and AtCg00700

499. photosystem II (PSII_h_EXP_1388), EC 1.10.3.9
   2 H2O, water [chloroplast] + 4 H+, proton [chloroplast] + 4 Photon [chloroplast] + 2 Plastoquinone-9 [chloroplast] + 0.00847227 prot_G00024 [chloroplast] + 0.00585607 prot_G00137 [chloroplast] + 0.00852701 prot_G00232 [chloroplast] + 0.0043989 prot_G00284 [chloroplast] + 0.00411388 prot_G00503 [chloroplast] + 0.00354605 prot_G00579 [chloroplast] + 0.00334461 prot_G00816 [chloroplast] + 0.00747528 prot_G01199 [chloroplast] + 0.0106338 prot_G01365 [chloroplast] + 0.0106965 prot_G01588 [chloroplast] + 0.0266649 prot_G01619 [chloroplast] + 0.0033811 prot_G01722 [chloroplast] + 0.0170967 prot_G01731 [chloroplast] + 0.0144323 prot_P56761 [chloroplast] + 0.00342562 prot_P56779 [chloroplast] + 0.00150243 prot_P56781 [chloroplast] + 0.0025454 prot_P56782 [chloroplast] + 0.00239724 prot_P56790 [chloroplast] + 0.00163125 prot_P60129 [chloroplast] + 0.00139477 prot_P61839 [chloroplast] + 0.00161446 prot_P62095 [chloroplast] + 0.00152104 prot_P62100 [chloroplast] + 0.00138054 prot_P62109 [chloroplast] + 0.00172321 prot_P62113 [chloroplast] -> O2, oxygen [chloroplast] + 4 H+, proton [thylakoidLumen] + 2 Plastoquinol-9 [chloroplast]
   Genes: ATTanz_1_CG10360 and ATTanz_1_CG10500 and ATTanz_1_CG11450 and ATTanz_1_CG11460 and ATTanz_1_1G15490 and ATTanz_1_1G42390 and ATTanz_1_1G59910 and ATTanz_1_1G70640 and ATTanz_1_2G14190 and ATTanz_1_2G29960 and ATTanz_1_3G30260 and ATTanz_1_4G14150 and ATTanz_1_5G66040 and AtCg00070 and AtCg00080 and AtCg00220 and AtCg00270 and AtCg00300 and AtCg00550 and AtCg00560 and AtCg00570 and AtCg00580 and AtCg00690 and AtCg00700

500. photosystem II (PSII_h_EXP_1389), EC 1.10.3.9
   2 H2O, water [chloroplast] + 4 H+, proton [chloroplast] + 4 Photon [chloroplast] + 2 Plastoquinone-9 [chloroplast] + 0.00847227 prot_G00024 [chloroplast] + 0.00585607 prot_G00137 [chloroplast] + 0.00852701 prot_G00232 [chloroplast] + 0.0043989 prot_G00284 [chloroplast] + 0.00411388 prot_G00503 [chloroplast] + 0.00354605 prot_G00579 [chloroplast] + 0.00334461 prot_G00816 [chloroplast] + 0.00747528 prot_G01199 [chloroplast] + 0.0106338 prot_G01365 [chloroplast] + 0.0106965 prot_G01588 [chloroplast] + 0.0266649 prot_G01696 [chloroplast] + 0.0170967 prot_G01731 [chloroplast] + 0.0033811 prot_G01765 [chloroplast] + 0.0144323 prot_P56761 [chloroplast] + 0.00342562 prot_P56779 [chloroplast] + 0.00150243 prot_P56781 [chloroplast] + 0.0025454 prot_P56782 [chloroplast] + 0.00239724 prot_P56790 [chloroplast] + 0.00163125 prot_P60129 [chloroplast] + 0.00139477 prot_P61839 [chloroplast] + 0.00161446 prot_P62095 [chloroplast] + 0.00152104 prot_P62100 [chloroplast] + 0.00138054 prot_P62109 [chloroplast] + 0.00172321 prot_P62113 [chloroplast] -> O2, oxygen [chloroplast] + 4 H+, proton [thylakoidLumen] + 2 Plastoquinol-9 [chloroplast]
   Genes: ATTanz_1_CG10360 and ATTanz_1_CG10590 and ATTanz_1_CG11360 and ATTanz_1_CG11450 and ATTanz_1_1G15490 and ATTanz_1_1G42390 and ATTanz_1_1G59910 and ATTanz_1_1G70640 and ATTanz_1_2G14190 and ATTanz_1_2G29960 and ATTanz_1_3G30260 and ATTanz_1_4G14150 and ATTanz_1_5G66040 and AtCg00070 and AtCg00080 and AtCg00220 and AtCg00270 and AtCg00300 and AtCg00550 and AtCg00560 and AtCg00570 and AtCg00580 and AtCg00690 and AtCg00700

501. photosystem II (PSII_h_EXP_139), EC 1.10.3.9
   2 H2O, water [chloroplast] + 4 H+, proton [chloroplast] + 4 Photon [chloroplast] + 2 Plastoquinone-9 [chloroplast] + 0.00847227 prot_G00024 [chloroplast] + 0.00585607 prot_G00137 [chloroplast] + 0.00852701 prot_G00232 [chloroplast] + 0.0043989 prot_G00284 [chloroplast] + 0.00411388 prot_G00503 [chloroplast] + 0.00354605 prot_G00579 [chloroplast] + 0.00334461 prot_G00816 [chloroplast] + 0.00721216 prot_G01079 [chloroplast] + 0.0106338 prot_G01365 [chloroplast] + 0.0170967 prot_G01601 [chloroplast] + 0.0033811 prot_G01664 [chloroplast] + 0.0118793 prot_G01761 [chloroplast] + 0.014829 prot_G01779 [chloroplast] + 0.0144323 prot_P56761 [chloroplast] + 0.00342562 prot_P56779 [chloroplast] + 0.00150243 prot_P56781 [chloroplast] + 0.0025454 prot_P56782 [chloroplast] + 0.00239724 prot_P56790 [chloroplast] + 0.00163125 prot_P60129 [chloroplast] + 0.00139477 prot_P61839 [chloroplast] + 0.00161446 prot_P62095 [chloroplast] + 0.00152104 prot_P62100 [chloroplast] + 0.00138054 prot_P62109 [chloroplast] + 0.00172321 prot_P62113 [chloroplast] -> O2, oxygen [chloroplast] + 4 H+, proton [thylakoidLumen] + 2 Plastoquinol-9 [chloroplast]
   Genes: ATTanz_1_CG10430 and ATTanz_1_CG11030 and ATTanz_1_CG11260 and ATTanz_1_CG12230 and ATTanz_1_1G15490 and ATTanz_1_1G42390 and ATTanz_1_1G59910 and ATTanz_1_1G70640 and ATTanz_1_2G14190 and ATTanz_1_2G29960 and ATTanz_1_3G30260 and ATTanz_1_4G28350 and ATTanz_1_5G66040 and AtCg00070 and AtCg00080 and AtCg00220 and AtCg00270 and AtCg00300 and AtCg00550 and AtCg00560 and AtCg00570 and AtCg00580 and AtCg00690 and AtCg00700

502. photosystem II (PSII_h_EXP_1390), EC 1.10.3.9
   2 H2O, water [chloroplast] + 4 H+, proton [chloroplast] + 4 Photon [chloroplast] + 2 Plastoquinone-9 [chloroplast] + 0.00847227 prot_G00024 [chloroplast] + 0.00585607 prot_G00137 [chloroplast] + 0.00852701 prot_G00232 [chloroplast] + 0.0043989 prot_G00284 [chloroplast] + 0.00411388 prot_G00503 [chloroplast] + 0.00354605 prot_G00579 [chloroplast] + 0.00334461 prot_G00816 [chloroplast] + 0.00747528 prot_G01199 [chloroplast] + 0.0106338 prot_G01365 [chloroplast] + 0.0106965 prot_G01588 [chloroplast] + 0.0266649 prot_G01696 [chloroplast] + 0.0033811 prot_G01722 [chloroplast] + 0.0167511 prot_G01767 [chloroplast] + 0.0144323 prot_P56761 [chloroplast] + 0.00342562 prot_P56779 [chloroplast] + 0.00150243 prot_P56781 [chloroplast] + 0.0025454 prot_P56782 [chloroplast] + 0.00239724 prot_P56790 [chloroplast] + 0.00163125 prot_P60129 [chloroplast] + 0.00139477 prot_P61839 [chloroplast] + 0.00161446 prot_P62095 [chloroplast] + 0.00152104 prot_P62100 [chloroplast] + 0.00138054 prot_P62109 [chloroplast] + 0.00172321 prot_P62113 [chloroplast] -> O2, oxygen [chloroplast] + 4 H+, proton [thylakoidLumen] + 2 Plastoquinol-9 [chloroplast]
   Genes: ATTanz_1_CG10360 and ATTanz_1_CG10590 and ATTanz_1_CG11350 and ATTanz_1_CG11460 and ATTanz_1_1G15490 and ATTanz_1_1G42390 and ATTanz_1_1G59910 and ATTanz_1_1G70640 and ATTanz_1_2G14190 and ATTanz_1_2G29960 and ATTanz_1_3G30260 and ATTanz_1_4G14150 and ATTanz_1_5G66040 and AtCg00070 and AtCg00080 and AtCg00220 and AtCg00270 and AtCg00300 and AtCg00550 and AtCg00560 and AtCg00570 and AtCg00580 and AtCg00690 and AtCg00700

503. photosystem II (PSII_h_EXP_1391), EC 1.10.3.9
   2 H2O, water [chloroplast] + 4 H+, proton [chloroplast] + 4 Photon [chloroplast] + 2 Plastoquinone-9 [chloroplast] + 0.00847227 prot_G00024 [chloroplast] + 0.00585607 prot_G00137 [chloroplast] + 0.00852701 prot_G00232 [chloroplast] + 0.0043989 prot_G00284 [chloroplast] + 0.00411388 prot_G00503 [chloroplast] + 0.00354605 prot_G00579 [chloroplast] + 0.00334461 prot_G00816 [chloroplast] + 0.00747528 prot_G01199 [chloroplast] + 0.0106338 prot_G01365 [chloroplast] + 0.0118793 prot_G01589 [chloroplast] + 0.0033811 prot_G01684 [chloroplast] + 0.0266649 prot_G01698 [chloroplast] + 0.0167511 prot_G01767 [chloroplast] + 0.0144323 prot_P56761 [chloroplast] + 0.00342562 prot_P56779 [chloroplast] + 0.00150243 prot_P56781 [chloroplast] + 0.0025454 prot_P56782 [chloroplast] + 0.00239724 prot_P56790 [chloroplast] + 0.00163125 prot_P60129 [chloroplast] + 0.00139477 prot_P61839 [chloroplast] + 0.00161446 prot_P62095 [chloroplast] + 0.00152104 prot_P62100 [chloroplast] + 0.00138054 prot_P62109 [chloroplast] + 0.00172321 prot_P62113 [chloroplast] -> O2, oxygen [chloroplast] + 4 H+, proton [thylakoidLumen] + 2 Plastoquinol-9 [chloroplast]
   Genes: ATTanz_1_CG10300 and ATTanz_1_CG10540 and ATTanz_1_CG11350 and ATTanz_1_CG11570 and ATTanz_1_1G15490 and ATTanz_1_1G42390 and ATTanz_1_1G59910 and ATTanz_1_1G70640 and ATTanz_1_2G14190 and ATTanz_1_2G29960 and ATTanz_1_3G30260 and ATTanz_1_4G14150 and ATTanz_1_5G66040 and AtCg00070 and AtCg00080 and AtCg00220 and AtCg00270 and AtCg00300 and AtCg00550 and AtCg00560 and AtCg00570 and AtCg00580 and AtCg00690 and AtCg00700

504. photosystem II (PSII_h_EXP_1392), EC 1.10.3.9
   2 H2O, water [chloroplast] + 4 H+, proton [chloroplast] + 4 Photon [chloroplast] + 2 Plastoquinone-9 [chloroplast] + 0.00847227 prot_G00024 [chloroplast] + 0.00585607 prot_G00137 [chloroplast] + 0.00852701 prot_G00232 [chloroplast] + 0.0043989 prot_G00284 [chloroplast] + 0.00411388 prot_G00503 [chloroplast] + 0.00354605 prot_G00579 [chloroplast] + 0.00334461 prot_G00816 [chloroplast] + 0.00747528 prot_G01199 [chloroplast] + 0.0106338 prot_G01365 [chloroplast] + 0.0118793 prot_G01589 [chloroplast] + 0.0266649 prot_G01698 [chloroplast] + 0.0033811 prot_G01722 [chloroplast] + 0.0170967 prot_G01731 [chloroplast] + 0.0144323 prot_P56761 [chloroplast] + 0.00342562 prot_P56779 [chloroplast] + 0.00150243 prot_P56781 [chloroplast] + 0.0025454 prot_P56782 [chloroplast] + 0.00239724 prot_P56790 [chloroplast] + 0.00163125 prot_P60129 [chloroplast] + 0.00139477 prot_P61839 [chloroplast] + 0.00161446 prot_P62095 [chloroplast] + 0.00152104 prot_P62100 [chloroplast] + 0.00138054 prot_P62109 [chloroplast] + 0.00172321 prot_P62113 [chloroplast] -> O2, oxygen [chloroplast] + 4 H+, proton [thylakoidLumen] + 2 Plastoquinol-9 [chloroplast]
   Genes: ATTanz_1_CG10300 and ATTanz_1_CG10540 and ATTanz_1_CG11450 and ATTanz_1_CG11460 and ATTanz_1_1G15490 and ATTanz_1_1G42390 and ATTanz_1_1G59910 and ATTanz_1_1G70640 and ATTanz_1_2G14190 and ATTanz_1_2G29960 and ATTanz_1_3G30260 and ATTanz_1_4G14150 and ATTanz_1_5G66040 and AtCg00070 and AtCg00080 and AtCg00220 and AtCg00270 and AtCg00300 and AtCg00550 and AtCg00560 and AtCg00570 and AtCg00580 and AtCg00690 and AtCg00700

505. photosystem II (PSII_h_EXP_1393), EC 1.10.3.9
   2 H2O, water [chloroplast] + 4 H+, proton [chloroplast] + 4 Photon [chloroplast] + 2 Plastoquinone-9 [chloroplast] + 0.00847227 prot_G00024 [chloroplast] + 0.00585607 prot_G00137 [chloroplast] + 0.00852701 prot_G00232 [chloroplast] + 0.0043989 prot_G00284 [chloroplast] + 0.00411388 prot_G00503 [chloroplast] + 0.00354605 prot_G00579 [chloroplast] + 0.00334461 prot_G00816 [chloroplast] + 0.00747528 prot_G01199 [chloroplast] + 0.0106338 prot_G01365 [chloroplast] + 0.0118793 prot_G01589 [chloroplast] + 0.0033811 prot_G01684 [chloroplast] + 0.0170967 prot_G01731 [chloroplast] + 0.014829 prot_G01779 [chloroplast] + 0.0144323 prot_P56761 [chloroplast] + 0.00342562 prot_P56779 [chloroplast] + 0.00150243 prot_P56781 [chloroplast] + 0.0025454 prot_P56782 [chloroplast] + 0.00239724 prot_P56790 [chloroplast] + 0.00163125 prot_P60129 [chloroplast] + 0.00139477 prot_P61839 [chloroplast] + 0.00161446 prot_P62095 [chloroplast] + 0.00152104 prot_P62100 [chloroplast] + 0.00138054 prot_P62109 [chloroplast] + 0.00172321 prot_P62113 [chloroplast] -> O2, oxygen [chloroplast] + 4 H+, proton [thylakoidLumen] + 2 Plastoquinol-9 [chloroplast]
   Genes: ATTanz_1_CG10300 and ATTanz_1_CG10430 and ATTanz_1_CG11450 and ATTanz_1_CG11570 and ATTanz_1_1G15490 and ATTanz_1_1G42390 and ATTanz_1_1G59910 and ATTanz_1_1G70640 and ATTanz_1_2G14190 and ATTanz_1_2G29960 and ATTanz_1_3G30260 and ATTanz_1_4G14150 and ATTanz_1_5G66040 and AtCg00070 and AtCg00080 and AtCg00220 and AtCg00270 and AtCg00300 and AtCg00550 and AtCg00560 and AtCg00570 and AtCg00580 and AtCg00690 and AtCg00700

506. photosystem II (PSII_h_EXP_1394), EC 1.10.3.9
   2 H2O, water [chloroplast] + 4 H+, proton [chloroplast] + 4 Photon [chloroplast] + 2 Plastoquinone-9 [chloroplast] + 0.00847227 prot_G00024 [chloroplast] + 0.00585607 prot_G00137 [chloroplast] + 0.00852701 prot_G00232 [chloroplast] + 0.0043989 prot_G00284 [chloroplast] + 0.00411388 prot_G00503 [chloroplast] + 0.00354605 prot_G00579 [chloroplast] + 0.00334461 prot_G00816 [chloroplast] + 0.00747528 prot_G01199 [chloroplast] + 0.0106338 prot_G01365 [chloroplast] + 0.0033811 prot_G01684 [chloroplast] + 0.0266649 prot_G01698 [chloroplast] + 0.0118793 prot_G01706 [chloroplast] + 0.0170967 prot_G01731 [chloroplast] + 0.0144323 prot_P56761 [chloroplast] + 0.00342562 prot_P56779 [chloroplast] + 0.00150243 prot_P56781 [chloroplast] + 0.0025454 prot_P56782 [chloroplast] + 0.00239724 prot_P56790 [chloroplast] + 0.00163125 prot_P60129 [chloroplast] + 0.00139477 prot_P61839 [chloroplast] + 0.00161446 prot_P62095 [chloroplast] + 0.00152104 prot_P62100 [chloroplast] + 0.00138054 prot_P62109 [chloroplast] + 0.00172321 prot_P62113 [chloroplast] -> O2, oxygen [chloroplast] + 4 H+, proton [thylakoidLumen] + 2 Plastoquinol-9 [chloroplast]
   Genes: ATTanz_1_CG10190 and ATTanz_1_CG10540 and ATTanz_1_CG11450 and ATTanz_1_CG11570 and ATTanz_1_1G15490 and ATTanz_1_1G42390 and ATTanz_1_1G59910 and ATTanz_1_1G70640 and ATTanz_1_2G14190 and ATTanz_1_2G29960 and ATTanz_1_3G30260 and ATTanz_1_4G14150 and ATTanz_1_5G66040 and AtCg00070 and AtCg00080 and AtCg00220 and AtCg00270 and AtCg00300 and AtCg00550 and AtCg00560 and AtCg00570 and AtCg00580 and AtCg00690 and AtCg00700

507. photosystem II (PSII_h_EXP_1395), EC 1.10.3.9
   2 H2O, water [chloroplast] + 4 H+, proton [chloroplast] + 4 Photon [chloroplast] + 2 Plastoquinone-9 [chloroplast] + 0.00847227 prot_G00024 [chloroplast] + 0.00585607 prot_G00137 [chloroplast] + 0.00852701 prot_G00232 [chloroplast] + 0.0043989 prot_G00284 [chloroplast] + 0.00411388 prot_G00503 [chloroplast] + 0.00354605 prot_G00579 [chloroplast] + 0.00334461 prot_G00816 [chloroplast] + 0.00747528 prot_G01199 [chloroplast] + 0.0106338 prot_G01365 [chloroplast] + 0.0106965 prot_G01588 [chloroplast] + 0.0170967 prot_G01673 [chloroplast] + 0.0033811 prot_G01684 [chloroplast] + 0.0266649 prot_G01698 [chloroplast] + 0.0144323 prot_P56761 [chloroplast] + 0.00342562 prot_P56779 [chloroplast] + 0.00150243 prot_P56781 [chloroplast] + 0.0025454 prot_P56782 [chloroplast] + 0.00239724 prot_P56790 [chloroplast] + 0.00163125 prot_P60129 [chloroplast] + 0.00139477 prot_P61839 [chloroplast] + 0.00161446 prot_P62095 [chloroplast] + 0.00152104 prot_P62100 [chloroplast] + 0.00138054 prot_P62109 [chloroplast] + 0.00172321 prot_P62113 [chloroplast] -> O2, oxygen [chloroplast] + 4 H+, proton [thylakoidLumen] + 2 Plastoquinol-9 [chloroplast]
   Genes: ATTanz_1_CG10360 and ATTanz_1_CG10540 and ATTanz_1_CG11250 and ATTanz_1_CG11570 and ATTanz_1_1G15490 and ATTanz_1_1G42390 and ATTanz_1_1G59910 and ATTanz_1_1G70640 and ATTanz_1_2G14190 and ATTanz_1_2G29960 and ATTanz_1_3G30260 and ATTanz_1_4G14150 and ATTanz_1_5G66040 and AtCg00070 and AtCg00080 and AtCg00220 and AtCg00270 and AtCg00300 and AtCg00550 and AtCg00560 and AtCg00570 and AtCg00580 and AtCg00690 and AtCg00700

508. photosystem II (PSII_h_EXP_1396), EC 1.10.3.9
   2 H2O, water [chloroplast] + 4 H+, proton [chloroplast] + 4 Photon [chloroplast] + 2 Plastoquinone-9 [chloroplast] + 0.00847227 prot_G00024 [chloroplast] + 0.00585607 prot_G00137 [chloroplast] + 0.00852701 prot_G00232 [chloroplast] + 0.0043989 prot_G00284 [chloroplast] + 0.00411388 prot_G00503 [chloroplast] + 0.00354605 prot_G00579 [chloroplast] + 0.00334461 prot_G00816 [chloroplast] + 0.00747528 prot_G01199 [chloroplast] + 0.0106338 prot_G01365 [chloroplast] + 0.0118793 prot_G01589 [chloroplast] + 0.0266649 prot_G01619 [chloroplast] + 0.0033811 prot_G01684 [chloroplast] + 0.0167511 prot_G01767 [chloroplast] + 0.0144323 prot_P56761 [chloroplast] + 0.00342562 prot_P56779 [chloroplast] + 0.00150243 prot_P56781 [chloroplast] + 0.0025454 prot_P56782 [chloroplast] + 0.00239724 prot_P56790 [chloroplast] + 0.00163125 prot_P60129 [chloroplast] + 0.00139477 prot_P61839 [chloroplast] + 0.00161446 prot_P62095 [chloroplast] + 0.00152104 prot_P62100 [chloroplast] + 0.00138054 prot_P62109 [chloroplast] + 0.00172321 prot_P62113 [chloroplast] -> O2, oxygen [chloroplast] + 4 H+, proton [thylakoidLumen] + 2 Plastoquinol-9 [chloroplast]
   Genes: ATTanz_1_CG10300 and ATTanz_1_CG10500 and ATTanz_1_CG11350 and ATTanz_1_CG11570 and ATTanz_1_1G15490 and ATTanz_1_1G42390 and ATTanz_1_1G59910 and ATTanz_1_1G70640 and ATTanz_1_2G14190 and ATTanz_1_2G29960 and ATTanz_1_3G30260 and ATTanz_1_4G14150 and ATTanz_1_5G66040 and AtCg00070 and AtCg00080 and AtCg00220 and AtCg00270 and AtCg00300 and AtCg00550 and AtCg00560 and AtCg00570 and AtCg00580 and AtCg00690 and AtCg00700

509. photosystem II (PSII_h_EXP_1397), EC 1.10.3.9
   2 H2O, water [chloroplast] + 4 H+, proton [chloroplast] + 4 Photon [chloroplast] + 2 Plastoquinone-9 [chloroplast] + 0.00847227 prot_G00024 [chloroplast] + 0.00585607 prot_G00137 [chloroplast] + 0.00852701 prot_G00232 [chloroplast] + 0.0043989 prot_G00284 [chloroplast] + 0.00411388 prot_G00503 [chloroplast] + 0.00354605 prot_G00579 [chloroplast] + 0.00334461 prot_G00816 [chloroplast] + 0.00747528 prot_G01199 [chloroplast] + 0.0106338 prot_G01365 [chloroplast] + 0.0118793 prot_G01575 [chloroplast] + 0.0033811 prot_G01684 [chloroplast] + 0.0266649 prot_G01696 [chloroplast] + 0.0170967 prot_G01731 [chloroplast] + 0.0144323 prot_P56761 [chloroplast] + 0.00342562 prot_P56779 [chloroplast] + 0.00150243 prot_P56781 [chloroplast] + 0.0025454 prot_P56782 [chloroplast] + 0.00239724 prot_P56790 [chloroplast] + 0.00163125 prot_P60129 [chloroplast] + 0.00139477 prot_P61839 [chloroplast] + 0.00161446 prot_P62095 [chloroplast] + 0.00152104 prot_P62100 [chloroplast] + 0.00138054 prot_P62109 [chloroplast] + 0.00172321 prot_P62113 [chloroplast] -> O2, oxygen [chloroplast] + 4 H+, proton [thylakoidLumen] + 2 Plastoquinol-9 [chloroplast]
   Genes: ATTanz_1_CG10110 and ATTanz_1_CG10590 and ATTanz_1_CG11450 and ATTanz_1_CG11570 and ATTanz_1_1G15490 and ATTanz_1_1G42390 and ATTanz_1_1G59910 and ATTanz_1_1G70640 and ATTanz_1_2G14190 and ATTanz_1_2G29960 and ATTanz_1_3G30260 and ATTanz_1_4G14150 and ATTanz_1_5G66040 and AtCg00070 and AtCg00080 and AtCg00220 and AtCg00270 and AtCg00300 and AtCg00550 and AtCg00560 and AtCg00570 and AtCg00580 and AtCg00690 and AtCg00700

510. photosystem II (PSII_h_EXP_1398), EC 1.10.3.9
   2 H2O, water [chloroplast] + 4 H+, proton [chloroplast] + 4 Photon [chloroplast] + 2 Plastoquinone-9 [chloroplast] + 0.00847227 prot_G00024 [chloroplast] + 0.00585607 prot_G00137 [chloroplast] + 0.00852701 prot_G00232 [chloroplast] + 0.0043989 prot_G00284 [chloroplast] + 0.00411388 prot_G00503 [chloroplast] + 0.00354605 prot_G00579 [chloroplast] + 0.00334461 prot_G00816 [chloroplast] + 0.00747528 prot_G01199 [chloroplast] + 0.0106338 prot_G01365 [chloroplast] + 0.0106965 prot_G01588 [chloroplast] + 0.0266649 prot_G01698 [chloroplast] + 0.0170967 prot_G01731 [chloroplast] + 0.0033811 prot_G01765 [chloroplast] + 0.0144323 prot_P56761 [chloroplast] + 0.00342562 prot_P56779 [chloroplast] + 0.00150243 prot_P56781 [chloroplast] + 0.0025454 prot_P56782 [chloroplast] + 0.00239724 prot_P56790 [chloroplast] + 0.00163125 prot_P60129 [chloroplast] + 0.00139477 prot_P61839 [chloroplast] + 0.00161446 prot_P62095 [chloroplast] + 0.00152104 prot_P62100 [chloroplast] + 0.00138054 prot_P62109 [chloroplast] + 0.00172321 prot_P62113 [chloroplast] -> O2, oxygen [chloroplast] + 4 H+, proton [thylakoidLumen] + 2 Plastoquinol-9 [chloroplast]
   Genes: ATTanz_1_CG10360 and ATTanz_1_CG10540 and ATTanz_1_CG11360 and ATTanz_1_CG11450 and ATTanz_1_1G15490 and ATTanz_1_1G42390 and ATTanz_1_1G59910 and ATTanz_1_1G70640 and ATTanz_1_2G14190 and ATTanz_1_2G29960 and ATTanz_1_3G30260 and ATTanz_1_4G14150 and ATTanz_1_5G66040 and AtCg00070 and AtCg00080 and AtCg00220 and AtCg00270 and AtCg00300 and AtCg00550 and AtCg00560 and AtCg00570 and AtCg00580 and AtCg00690 and AtCg00700

511. photosystem II (PSII_h_EXP_1399), EC 1.10.3.9
   2 H2O, water [chloroplast] + 4 H+, proton [chloroplast] + 4 Photon [chloroplast] + 2 Plastoquinone-9 [chloroplast] + 0.00847227 prot_G00024 [chloroplast] + 0.00585607 prot_G00137 [chloroplast] + 0.00852701 prot_G00232 [chloroplast] + 0.0043989 prot_G00284 [chloroplast] + 0.00411388 prot_G00503 [chloroplast] + 0.00354605 prot_G00579 [chloroplast] + 0.00334461 prot_G00816 [chloroplast] + 0.00747528 prot_G01199 [chloroplast] + 0.0106338 prot_G01365 [chloroplast] + 0.0106965 prot_G01588 [chloroplast] + 0.0266649 prot_G01698 [chloroplast] + 0.0033811 prot_G01722 [chloroplast] + 0.0167511 prot_G01767 [chloroplast] + 0.0144323 prot_P56761 [chloroplast] + 0.00342562 prot_P56779 [chloroplast] + 0.00150243 prot_P56781 [chloroplast] + 0.0025454 prot_P56782 [chloroplast] + 0.00239724 prot_P56790 [chloroplast] + 0.00163125 prot_P60129 [chloroplast] + 0.00139477 prot_P61839 [chloroplast] + 0.00161446 prot_P62095 [chloroplast] + 0.00152104 prot_P62100 [chloroplast] + 0.00138054 prot_P62109 [chloroplast] + 0.00172321 prot_P62113 [chloroplast] -> O2, oxygen [chloroplast] + 4 H+, proton [thylakoidLumen] + 2 Plastoquinol-9 [chloroplast]
   Genes: ATTanz_1_CG10360 and ATTanz_1_CG10540 and ATTanz_1_CG11350 and ATTanz_1_CG11460 and ATTanz_1_1G15490 and ATTanz_1_1G42390 and ATTanz_1_1G59910 and ATTanz_1_1G70640 and ATTanz_1_2G14190 and ATTanz_1_2G29960 and ATTanz_1_3G30260 and ATTanz_1_4G14150 and ATTanz_1_5G66040 and AtCg00070 and AtCg00080 and AtCg00220 and AtCg00270 and AtCg00300 and AtCg00550 and AtCg00560 and AtCg00570 and AtCg00580 and AtCg00690 and AtCg00700

512. photosystem II (PSII_h_EXP_14), EC 1.10.3.9
   2 H2O, water [chloroplast] + 4 H+, proton [chloroplast] + 4 Photon [chloroplast] + 2 Plastoquinone-9 [chloroplast] + 0.00847227 prot_G00024 [chloroplast] + 0.00585607 prot_G00137 [chloroplast] + 0.00852701 prot_G00232 [chloroplast] + 0.0043989 prot_G00284 [chloroplast] + 0.00411388 prot_G00503 [chloroplast] + 0.00354605 prot_G00579 [chloroplast] + 0.00334461 prot_G00816 [chloroplast] + 0.00721216 prot_G01079 [chloroplast] + 0.0106338 prot_G01365 [chloroplast] + 0.0266649 prot_G01698 [chloroplast] + 0.0170967 prot_G01731 [chloroplast] + 0.0118793 prot_G01761 [chloroplast] + 0.0033811 prot_G01765 [chloroplast] + 0.0144323 prot_P56761 [chloroplast] + 0.00342562 prot_P56779 [chloroplast] + 0.00150243 prot_P56781 [chloroplast] + 0.0025454 prot_P56782 [chloroplast] + 0.00239724 prot_P56790 [chloroplast] + 0.00163125 prot_P60129 [chloroplast] + 0.00139477 prot_P61839 [chloroplast] + 0.00161446 prot_P62095 [chloroplast] + 0.00152104 prot_P62100 [chloroplast] + 0.00138054 prot_P62109 [chloroplast] + 0.00172321 prot_P62113 [chloroplast] -> O2, oxygen [chloroplast] + 4 H+, proton [thylakoidLumen] + 2 Plastoquinol-9 [chloroplast]
   Genes: ATTanz_1_CG10540 and ATTanz_1_CG11360 and ATTanz_1_CG11450 and ATTanz_1_CG12230 and ATTanz_1_1G15490 and ATTanz_1_1G42390 and ATTanz_1_1G59910 and ATTanz_1_1G70640 and ATTanz_1_2G14190 and ATTanz_1_2G29960 and ATTanz_1_3G30260 and ATTanz_1_4G28350 and ATTanz_1_5G66040 and AtCg00070 and AtCg00080 and AtCg00220 and AtCg00270 and AtCg00300 and AtCg00550 and AtCg00560 and AtCg00570 and AtCg00580 and AtCg00690 and AtCg00700

513. photosystem II (PSII_h_EXP_140), EC 1.10.3.9
   2 H2O, water [chloroplast] + 4 H+, proton [chloroplast] + 4 Photon [chloroplast] + 2 Plastoquinone-9 [chloroplast] + 0.00847227 prot_G00024 [chloroplast] + 0.00585607 prot_G00137 [chloroplast] + 0.00852701 prot_G00232 [chloroplast] + 0.0043989 prot_G00284 [chloroplast] + 0.00411388 prot_G00503 [chloroplast] + 0.00354605 prot_G00579 [chloroplast] + 0.00334461 prot_G00816 [chloroplast] + 0.00721216 prot_G01079 [chloroplast] + 0.0106338 prot_G01365 [chloroplast] + 0.0033811 prot_G01568 [chloroplast] + 0.0118793 prot_G01761 [chloroplast] + 0.0167511 prot_G01767 [chloroplast] + 0.014829 prot_G01779 [chloroplast] + 0.0144323 prot_P56761 [chloroplast] + 0.00342562 prot_P56779 [chloroplast] + 0.00150243 prot_P56781 [chloroplast] + 0.0025454 prot_P56782 [chloroplast] + 0.00239724 prot_P56790 [chloroplast] + 0.00163125 prot_P60129 [chloroplast] + 0.00139477 prot_P61839 [chloroplast] + 0.00161446 prot_P62095 [chloroplast] + 0.00152104 prot_P62100 [chloroplast] + 0.00138054 prot_P62109 [chloroplast] + 0.00172321 prot_P62113 [chloroplast] -> O2, oxygen [chloroplast] + 4 H+, proton [thylakoidLumen] + 2 Plastoquinol-9 [chloroplast]
   Genes: ATTanz_1_CG10430 and ATTanz_1_CG10940 and ATTanz_1_CG11350 and ATTanz_1_CG12230 and ATTanz_1_1G15490 and ATTanz_1_1G42390 and ATTanz_1_1G59910 and ATTanz_1_1G70640 and ATTanz_1_2G14190 and ATTanz_1_2G29960 and ATTanz_1_3G30260 and ATTanz_1_4G28350 and ATTanz_1_5G66040 and AtCg00070 and AtCg00080 and AtCg00220 and AtCg00270 and AtCg00300 and AtCg00550 and AtCg00560 and AtCg00570 and AtCg00580 and AtCg00690 and AtCg00700

514. photosystem II (PSII_h_EXP_1400), EC 1.10.3.9
   2 H2O, water [chloroplast] + 4 H+, proton [chloroplast] + 4 Photon [chloroplast] + 2 Plastoquinone-9 [chloroplast] + 0.00847227 prot_G00024 [chloroplast] + 0.00585607 prot_G00137 [chloroplast] + 0.00852701 prot_G00232 [chloroplast] + 0.0043989 prot_G00284 [chloroplast] + 0.00411388 prot_G00503 [chloroplast] + 0.00354605 prot_G00579 [chloroplast] + 0.00334461 prot_G00816 [chloroplast] + 0.00747528 prot_G01199 [chloroplast] + 0.0106338 prot_G01365 [chloroplast] + 0.0106965 prot_G01588 [chloroplast] + 0.0033811 prot_G01684 [chloroplast] + 0.0167511 prot_G01767 [chloroplast] + 0.014829 prot_G01779 [chloroplast] + 0.0144323 prot_P56761 [chloroplast] + 0.00342562 prot_P56779 [chloroplast] + 0.00150243 prot_P56781 [chloroplast] + 0.0025454 prot_P56782 [chloroplast] + 0.00239724 prot_P56790 [chloroplast] + 0.00163125 prot_P60129 [chloroplast] + 0.00139477 prot_P61839 [chloroplast] + 0.00161446 prot_P62095 [chloroplast] + 0.00152104 prot_P62100 [chloroplast] + 0.00138054 prot_P62109 [chloroplast] + 0.00172321 prot_P62113 [chloroplast] -> O2, oxygen [chloroplast] + 4 H+, proton [thylakoidLumen] + 2 Plastoquinol-9 [chloroplast]
   Genes: ATTanz_1_CG10360 and ATTanz_1_CG10430 and ATTanz_1_CG11350 and ATTanz_1_CG11570 and ATTanz_1_1G15490 and ATTanz_1_1G42390 and ATTanz_1_1G59910 and ATTanz_1_1G70640 and ATTanz_1_2G14190 and ATTanz_1_2G29960 and ATTanz_1_3G30260 and ATTanz_1_4G14150 and ATTanz_1_5G66040 and AtCg00070 and AtCg00080 and AtCg00220 and AtCg00270 and AtCg00300 and AtCg00550 and AtCg00560 and AtCg00570 and AtCg00580 and AtCg00690 and AtCg00700

515. photosystem II (PSII_h_EXP_1401), EC 1.10.3.9
   2 H2O, water [chloroplast] + 4 H+, proton [chloroplast] + 4 Photon [chloroplast] + 2 Plastoquinone-9 [chloroplast] + 0.00847227 prot_G00024 [chloroplast] + 0.00585607 prot_G00137 [chloroplast] + 0.00852701 prot_G00232 [chloroplast] + 0.0043989 prot_G00284 [chloroplast] + 0.00411388 prot_G00503 [chloroplast] + 0.00354605 prot_G00579 [chloroplast] + 0.00334461 prot_G00816 [chloroplast] + 0.00747528 prot_G01199 [chloroplast] + 0.0106338 prot_G01365 [chloroplast] + 0.0118793 prot_G01589 [chloroplast] + 0.0170967 prot_G01673 [chloroplast] + 0.0033811 prot_G01684 [chloroplast] + 0.0266649 prot_G01696 [chloroplast] + 0.0144323 prot_P56761 [chloroplast] + 0.00342562 prot_P56779 [chloroplast] + 0.00150243 prot_P56781 [chloroplast] + 0.0025454 prot_P56782 [chloroplast] + 0.00239724 prot_P56790 [chloroplast] + 0.00163125 prot_P60129 [chloroplast] + 0.00139477 prot_P61839 [chloroplast] + 0.00161446 prot_P62095 [chloroplast] + 0.00152104 prot_P62100 [chloroplast] + 0.00138054 prot_P62109 [chloroplast] + 0.00172321 prot_P62113 [chloroplast] -> O2, oxygen [chloroplast] + 4 H+, proton [thylakoidLumen] + 2 Plastoquinol-9 [chloroplast]
   Genes: ATTanz_1_CG10300 and ATTanz_1_CG10590 and ATTanz_1_CG11250 and ATTanz_1_CG11570 and ATTanz_1_1G15490 and ATTanz_1_1G42390 and ATTanz_1_1G59910 and ATTanz_1_1G70640 and ATTanz_1_2G14190 and ATTanz_1_2G29960 and ATTanz_1_3G30260 and ATTanz_1_4G14150 and ATTanz_1_5G66040 and AtCg00070 and AtCg00080 and AtCg00220 and AtCg00270 and AtCg00300 and AtCg00550 and AtCg00560 and AtCg00570 and AtCg00580 and AtCg00690 and AtCg00700

516. photosystem II (PSII_h_EXP_1402), EC 1.10.3.9
   2 H2O, water [chloroplast] + 4 H+, proton [chloroplast] + 4 Photon [chloroplast] + 2 Plastoquinone-9 [chloroplast] + 0.00847227 prot_G00024 [chloroplast] + 0.00585607 prot_G00137 [chloroplast] + 0.00852701 prot_G00232 [chloroplast] + 0.0043989 prot_G00284 [chloroplast] + 0.00411388 prot_G00503 [chloroplast] + 0.00354605 prot_G00579 [chloroplast] + 0.00334461 prot_G00816 [chloroplast] + 0.00747528 prot_G01199 [chloroplast] + 0.0106338 prot_G01365 [chloroplast] + 0.0118793 prot_G01589 [chloroplast] + 0.0266649 prot_G01619 [chloroplast] + 0.0033811 prot_G01722 [chloroplast] + 0.0170967 prot_G01731 [chloroplast] + 0.0144323 prot_P56761 [chloroplast] + 0.00342562 prot_P56779 [chloroplast] + 0.00150243 prot_P56781 [chloroplast] + 0.0025454 prot_P56782 [chloroplast] + 0.00239724 prot_P56790 [chloroplast] + 0.00163125 prot_P60129 [chloroplast] + 0.00139477 prot_P61839 [chloroplast] + 0.00161446 prot_P62095 [chloroplast] + 0.00152104 prot_P62100 [chloroplast] + 0.00138054 prot_P62109 [chloroplast] + 0.00172321 prot_P62113 [chloroplast] -> O2, oxygen [chloroplast] + 4 H+, proton [thylakoidLumen] + 2 Plastoquinol-9 [chloroplast]
   Genes: ATTanz_1_CG10300 and ATTanz_1_CG10500 and ATTanz_1_CG11450 and ATTanz_1_CG11460 and ATTanz_1_1G15490 and ATTanz_1_1G42390 and ATTanz_1_1G59910 and ATTanz_1_1G70640 and ATTanz_1_2G14190 and ATTanz_1_2G29960 and ATTanz_1_3G30260 and ATTanz_1_4G14150 and ATTanz_1_5G66040 and AtCg00070 and AtCg00080 and AtCg00220 and AtCg00270 and AtCg00300 and AtCg00550 and AtCg00560 and AtCg00570 and AtCg00580 and AtCg00690 and AtCg00700